Glycolysis / Gluconeogenesis in Limosilactobacillus reuteri
Subsystem of Lactobacillus reuteri strain UBA625 (Tjmoutinho/Lactobacillus), a genome-scale metabolic model of Limosilactobacillus reuteri. It holds 18 reactions and 26 genes.
The model file names no subsystems; reactions are grouped by the subsystem or pathway that their identifiers have in BiGG, VMH, KEGG or MetaCyc, so a group may be only a fragment of its pathway.

1. ITP:oxaloacetate carboxy-lyase (adding ITP; phosphoenolpyruvate-forming) (rxn00519_c), EC 4.1.1.32
   Oxaloacetate + ITP ⇌ CO2 + Phosphoenolpyruvate + IDP  (cytosol)
   Genes: 1598_._348_._peg_._1107

2. ATP:pyruvate 2-O-phosphotransferase (rxn00148_c), EC 2.7.1.40
   ATP + Pyruvate ⇌ ADP + Phosphoenolpyruvate + H+  (cytosol)
   Genes: 1598_._348_._peg_._937

3. 2-phospho-D-glycerate hydro-lyase (phosphoenolpyruvate-forming) (rxn00459_c), EC 4.2.1.11
   2-Phospho-D-glycerate ⇌ H2O + Phosphoenolpyruvate  (cytosol)
   Genes: 1598_._348_._peg_._369

4. D-Glyceraldehyde-3-phosphate:NAD+ oxidoreductase(phosphorylating) (rxn00781_c), EC 1.2.1.12, 1.2.1.59
   NAD + Phosphate + Glyceraldehyde3-phosphate ⇌ NADH + H+ + 1,3-Bisphospho-D-glycerate  (cytosol)
   Genes: 1598_._348_._peg_._372

5. ATP:3-phospho-D-glycerate 1-phosphotransferase (rxn01100_c), EC 2.7.2.3
   ATP + 3-Phosphoglycerate ⇌ ADP + 1,3-Bisphospho-D-glycerate  (cytosol)
   Genes: 1598_._348_._peg_._371

6. 3-phospho-D-glycerate 1,2-phosphomutase (rxn01216_c), EC 5.4.2.1, 5.4.2.4
   H+ + 1,3-Bisphospho-D-glycerate ⇌ DPG  (cytosol)
   Genes: 1598_._348_._peg_._385

7. GTP:oxaloacetate carboxy-lyase (adding GTP;phosphoenolpyruvate-forming) (rxn00305_c), EC 4.1.1.32
   Oxaloacetate + GTP → CO2 + GDP + Phosphoenolpyruvate  (cytosol)
   Genes: 1598_._348_._peg_._1107

8. (S)-Lactate:NAD+ oxidoreductase (rxn00499_c), EC 1.1.1.27
   NAD + L-Lactate ⇌ NADH + Pyruvate + H+  (cytosol)
   Genes: (1598_._348_._peg_._1299 or 1598_._348_._peg_._184 or 1598_._348_._peg_._304 or 1598_._348_._peg_._433) or (1598_._348_._peg_._1299 or 1598_._348_._peg_._184 or 1598_._348_._peg_._304 or 1598_._348_._peg_._433)

9. pyruvate:thiamin diphosphate acetaldehydetransferase (decarboxylating) (rxn00011_c), EC 1.2.4.1, 2.2.1.6, 4.1.1.1
   Pyruvate + TPP + H+ → CO2 + 2-Hydroxyethyl-ThPP  (cytosol)
   Genes: 1598_._348_._peg_._1393 or (1598_._348_._peg_._1461 and 1598_._348_._peg_._1462)

10. 2-(alpha-Hydroxyethyl)thiamine diphosphate:lipoamide (rxn02342_c), EC 1.2.4.1
   Lipoamide + 2-Hydroxyethyl-ThPP ⇌ TPP + S-Acetyldihydrolipoamide  (cytosol)
   Genes: 1598_._348_._peg_._1461 and 1598_._348_._peg_._1462

11. acetyl-CoA:enzyme N6-(dihydrolipoyl)lysine S-acetyltransferase (rxn01871_c), EC 2.3.1.12
   Acetyl-CoA + Dihydrolipoamide ⇌ CoA + S-Acetyldihydrolipoamide  (cytosol)
   Genes: 1598_._348_._peg_._1460

12. D-glyceraldehyde-3-phosphate aldose-ketose-isomerase (rxn00747_c), EC 5.3.1.1
   Glyceraldehyde3-phosphate ⇌ Glycerone-phosphate  (cytosol)
   Genes: 1598_._348_._peg_._1132 or 1598_._348_._peg_._1315 or 1598_._348_._peg_._370

13. 2-Phospho-D-glycerate 2,3-phosphomutase (rxn01106_c), EC 5.4.2.1, 5.4.2.11, 5.4.2.12
   2-Phospho-D-glycerate ⇌ 3-Phosphoglycerate  (cytosol)
   Genes: 1598_._348_._peg_._1379 or 1598_._348_._peg_._895

14. Ethanol:NAD+ oxidoreductase (rxn00543_c), EC 1.1.1.1, 1.1.1.71
   NAD + Ethanol ⇌ NADH + H+ + Acetaldehyde  (cytosol)
   Genes: (1598_._348_._peg_._1006 or 1598_._348_._peg_._1053 or 1598_._348_._peg_._1237 or 1598_._348_._peg_._473) or (1598_._348_._peg_._1006 or 1598_._348_._peg_._1053 or 1598_._348_._peg_._1237 or 1598_._348_._peg_._473)

15. alpha-D-Glucose 6-phosphate ketol-isomerase (rxn01977_c), EC 5.1.3.15, 5.3.1.9
   D-glucose-6-phosphate ⇌ beta-D-Glucose 6-phosphate  (cytosol)
   Genes: 1598_._348_._peg_._1547

16. beta-D-Glucose 6-phosphate ketol-isomerase (rxn02380_c), EC 5.3.1.9
   beta-D-Glucose 6-phosphate ⇌ D-fructose-6-phosphate  (cytosol)
   Genes: 1598_._348_._peg_._1547

17. ATP:beta-D-glucose 6-phosphotransferase (rxn01169_c), EC 2.7.1.1, 2.7.1.2
   ATP + beta-D-Glucose ⇌ ADP + H+ + beta-D-Glucose 6-phosphate  (cytosol)
   Genes: 1598_._348_._peg_._1073

18. D-glucose 1-epimerase (rxn01171_c), EC 5.1.3.3
   D-Glucose ⇌ beta-D-Glucose  (cytosol)
   Genes: 1598_._348_._peg_._1048